Pyruvate metabolism in Gardnerella vaginalis 14019 MetR
Subsystem of AGORA2 Gardnerella vaginalis 14019 MetR, a genome-scale metabolic model of Gardnerella vaginalis 14019 MetR, version 2.01. It holds 9 reactions and 8 genes.
Reactions are grouped by the subsystem they have in other AGORA2 strains.

1. acetate kinase, EC 2.7.2.1
   Acetate + ATP <=> Acetyl phosphate + ADP  (cytoplasm)
   Genes: AM507_RS03785

2. phosphotransacetylase, EC 2.3.1.8
   Acetyl-CoA + phosphate <=> Acetyl phosphate + CoA  (cytoplasm)
   Genes: AM507_RS03790

3. alcohol dehydrogenase (glycerol), EC 1.1.1.1
   D-Glyceraldehyde + H+ + NADH <=> Glycerol + NAD+  (cytoplasm)
   Genes: AM507_RS04525

4. L-Lactate dehydrogenase, irreversible
   2 Ferricytochrome c + L-lactate => 2 Ferrocytochrome C + 2 H+ + Pyruvate  (cytoplasm)
   Genes: AM507_RS03540 or AM507_RS05785

5. pyruvate formate lyase, EC 2.3.1.54
   CoA + Pyruvate => Acetyl-CoA + Formate  (cytoplasm)
   Genes: AM507_RS04055

6. Acetyl-CoA:carbon-dioxide ligase (ADP-forming), EC 6.4.1.2
   Acetyl-CoA + Carboxybiotin-carboxyl-carrier protein => Holocarboxylase (biotin covalent bound to Lys residue of apoC) + Malonyl-CoA  (cytoplasm)
   Genes: AM507_RS01705 and AM507_RS01705

7. L-Lactate dehydrogenase (ubiquinone), EC 1.1.2.3
   L-lactate + Ubiquinone-8 => Pyruvate + Ubiquinol-8  (cytoplasm)
   Genes: AM507_RS05785 or AM507_RS03540

8. L-Lactate dehydrogenase (menaquinone), EC 1.1.2.3
   L-lactate + Menaquinone 8 => Menaquinol 8 + Pyruvate  (cytoplasm)
   Genes: AM507_RS03540 or AM507_RS05785

9. phosphoenolpyruvate carboxylase, reversible, EC 4.1.1.31
   H+ + Oxaloacetate + phosphate <=> CO2 + H2O + Phosphoenolpyruvate  (cytoplasm)
   Genes: AM507_RS00255

Genes: AM507_RS01705, AM507_RS03785, AM507_RS04525, AM507_RS03540, AM507_RS05785, AM507_RS04055, AM507_RS00255, AM507_RS03790